One subsystem of Lactobacillus delbrueckii strain Lacto_22L (Tjmoutinho/Lactobacillus), a genome-scale metabolic model of Lactobacillus delbrueckii: 11 reactions and 10 genes.
The model file names no subsystems; reactions are grouped by the subsystem or pathway that their identifiers have in BiGG, VMH, KEGG or MetaCyc, so a group may be only a fragment of its pathway.

1. Succinate-semialdehyde:NADP+ oxidoreductase, EC 1.2.1.16, 1.2.1.79
   H2O + NADP + 4-Oxobutanoate => NADPH + Succinate + 2 H+  (cytosol)
   Genes: 1584_._14_._peg_._813

2. N-Acetyl-L-aspartate amidohydrolase, EC 3.5.1.15
   H2O + N-Acetyl-L-aspartate <=> Acetate + L-Aspartate  (cytosol)
   Genes: 1584_._14_._peg_._1104

3. L-aspartate:L-glutamine amido-ligase (AMP-forming), EC 6.3.5.4
   H2O + ATP + L-Aspartate + L-Glutamine => PPi + AMP + L-Glutamate + 2 H+ + L-Asparagine  (cytosol)
   Genes: 1584_._14_._peg_._1572

4. L-Glutamate:ammonia ligase (ADP-forming), EC 6.3.1.2
   ATP + NH3 + L-Glutamate => ADP + Phosphate + L-Glutamine + H+  (cytosol)
   Genes: 1584_._14_._peg_._456

5. L-Aspartate:2-oxoglutarate aminotransferase, EC 2.6.1.1
   2-Oxoglutarate + L-Aspartate <=> L-Glutamate + Oxaloacetate  (cytosol)
   Genes: 1584_._14_._peg_._1452

6. L-Aspartate:ammonia ligase (AMP-forming), EC 6.3.1.1, 6.3.5.4
   ATP + NH3 + L-Aspartate => PPi + AMP + 2 H+ + L-Asparagine  (cytosol)
   Genes: 1584_._14_._peg_._40

7. L-Citrulline:L-aspartate ligase (AMP-forming), EC 6.3.4.5
   ATP + L-Aspartate + Citrulline <=> PPi + AMP + 2 H+ + L-Argininosuccinate  (cytosol)
   Genes: 1584_._14_._peg_._242

8. 2-(Nomega-L-arginino)succinate arginine-lyase (fumarate-forming), EC 4.3.2.1
   L-Argininosuccinate <=> L-Arginine + Fumarate  (cytosol)
   Genes: 1584_._14_._peg_._241

9. L-Aspartate ammonia-lyase, EC 3.5.1.38, 4.3.1.1
   L-Aspartate <=> NH3 + Fumarate  (cytosol)
   Genes: 1584_._14_._peg_._38

10. Succinate-semialdehyde:NAD+ oxidoreductase, EC 1.2.1.16, 1.2.1.24
   H2O + NAD + 4-Oxobutanoate => NADH + Succinate + 2 H+  (cytosol)
   Genes: 1584_._14_._peg_._813

11. Carbon-dioxide:ammonia ligase (ADP-forming,carbamate-phosphorylating), EC 6.3.4.16, 6.3.4.16-
   H2O + 2 ATP + CO2 + NH3 <=> 2 ADP + Phosphate + 3 H+ + Carbamoylphosphate  (cytosol)
   Genes: 1584_._14_._peg_._1131

Subsystem: Alanine, aspartate and glutamate metabolism